One subsystem of lane121s003984_bin.1.p (franciscozorrilla/soil_auxo), a genome-scale metabolic model of an organism or community that the file does not name: 3 reactions and 4 genes.
The model file names no subsystems; reactions are grouped by the subsystem or pathway that their identifiers have in BiGG, VMH, KEGG or MetaCyc, so a group may be only a fragment of its pathway.

1. Hydroxyacylglutathione hydrolase, EC 3.1.2.6
   H2O + (R)-S-Lactoylglutathione => Reduced glutathione + H+ + D-Lactate  (cytosol)
   Genes: NODE_9_length_150598_cov_126_929179_107

2. Methylglyoxal synthase, EC 4.2.3.3
   Dihydroxyacetone phosphate => Methylglyoxal + Phosphate  (cytosol)
   Genes: none (spontaneous)

3. Aldose reductase (methylglyoxal), EC 1.1.1.-
   H+ + Methylglyoxal + NADPH => Acetol cytosol + NADP+  (cytosol)
   Genes: NODE_1_length_1100848_cov_125_482903_922 or NODE_4_length_485317_cov_127_799167_161 or NODE_4_length_485317_cov_127_799167_378

Genes: NODE_1_length_1100848_cov_125_482903_922, NODE_4_length_485317_cov_127_799167_161, NODE_4_length_485317_cov_127_799167_378, NODE_9_length_150598_cov_126_929179_107

Subsystem: Methylglyoxal Metabolism